Agrobacterium tumefaciens str. C58 SEED model (migp11/consistency-analysis): D-galactarate, D-glucarate and D-glycerate catabolism
Organism: Agrobacterium fabrum str. C58
4 reactions and 7 genes.

- D-Glucarate → H2O + 5-Dehydro-4-deoxy-D-glucarate in the cytosol. D-Glucarate hydro-lyase (EC 4.2.1.40), encoded by peg.2814.
- H+ + 5-Dehydro-4-deoxy-D-glucarate → H2O + CO2 + 2,5-Dioxopentanoate in the cytosol. 5-Dehydro-4-deoxy-D-glucarate hydro-lyase (decarboxylating) (EC 4.2.1.41), encoded by peg.3050.
- ATP + Glycerate ⇌ ADP + DL-Glycerate 3-phosphate in the cytosol. ATP:(R)-glycerate 3-phosphotransferase (EC 2.7.1.31), encoded by (peg.3264) or (peg.4856).
- NAD + Glycerate ⇌ NADH + H+ + Tartronate semialdehyde in the cytosol. (R)-Glycerate:NAD+ oxidoreductase (EC 1.1.1.60), encoded by (peg.2026) or (peg.3075) or (peg.5168).

Genes: peg.3050, peg.2814, peg.3264, peg.4856, peg.2026, peg.3075, peg.5168